Lactobacillus plantarum CMPG5300 (Tjmoutinho/Lactobacillus): Fatty acid biosynthesis
Organism: Lactiplantibacillus plantarum CMPG5300
18 reactions and 5 genes.
The model file names no subsystems; reactions are grouped by the subsystem or pathway that their identifiers have in BiGG, VMH, KEGG or MetaCyc, so a group may be only a fragment of its pathway.

reaction | equation | compartment | EC | gene rule | PMID
rxn05324_c: Dodecanoyl-[acyl-carrier protein]:malonyl-CoA C-acyltransferase(decarboxylating, oxoacyl- and enoyl-reducing) | NADH + 2 H+ + (2E)-Dodecenoyl-[acp] → NAD + Dodecanoyl-ACP | cytosol | 1.3.1.9, 2.3.1.86 | 1304889_._3_._peg_._1473 | -
rxn05345_c: dodecanoyl-[acyl-carrier-protein]:malonyl-[acyl-carrier-protein] C-acyltransferase (decarboxylating) | Dodecanoyl-ACP + Malonyl-acyl-carrierprotein- → CO2 + 3-oxotetradecanoyl-acp + ACP | cytosol | 2.3.1.179, 2.3.1.180, 2.3.1.41 | (1304889_._3_._peg_._1463 or 1304889_._3_._peg_._513) and 1304889_._3_._peg_._1467 | -
rxn05458_c: [Acyl-carrier-protein] acetyltransferase | CoA + H+ + hexadecanoyl-acp ⇌ Palmitoyl-CoA + ACP | cytosol | - | 1304889_._3_._peg_._1465 | -
rxn05465_c: Malonyl-CoA:[acyl-carrier-protein] S-malonyltransferase | H+ + Malonyl-CoA + ACP ⇌ CoA + Malonyl-acyl-carrierprotein- | cytosol | 2.3.1.39, 2.3.1.85, 2.3.1.86 | 1304889_._3_._peg_._1465 | -
rxn05346_c: butyryl-[acyl-carrier protein]:malonyl-[acyl-carrier-protein] C-acyltransferase (decarboxylating) | Butyryl-ACP + Malonyl-acyl-carrierprotein- → CO2 + 3-Oxohexanoyl-[acp] + ACP | cytosol | 2.3.1.179, 2.3.1.180, 2.3.1.41 | (1304889_._3_._peg_._1463 or 1304889_._3_._peg_._513) and 1304889_._3_._peg_._1467 | -
rxn05349_c: acetyl-CoA:[acyl-carrier-protein] S-acetyltransferase | Acetyl-CoA + ACP ⇌ CoA + Acetyl-ACP | cytosol | 2.3.1.179, 2.3.1.180, 2.3.1.38 | (1304889_._3_._peg_._1463 or 1304889_._3_._peg_._513) and 1304889_._3_._peg_._1467 | -
rxn05347_c: Acyl-[acyl-carrier-protein]:malonyl-[acyl-carrier-protein] C-acyltransferase (decarboxylating) | Malonyl-acyl-carrierprotein- + Acetyl-ACP → CO2 + Acetoacetyl-ACP + ACP | cytosol | 2.3.1.179, 2.3.1.180, 2.3.1.41 | (1304889_._3_._peg_._1463 or 1304889_._3_._peg_._513) and 1304889_._3_._peg_._1467 | -
rxn05350_c: hexanoyl-[acyl-carrier protein]:malonyl-[acyl-carrier-protein] C-acyltransferase (decarboxylating) | H+ + Hexanoyl-ACP + Malonyl-acyl-carrierprotein- → CO2 + 3-oxooctanoyl-acp + ACP | cytosol | 2.3.1.179, 2.3.1.180, 2.3.1.41 | (1304889_._3_._peg_._1463 or 1304889_._3_._peg_._513) and 1304889_._3_._peg_._1467 | -
rxn05348_c: Decanoyl-[acyl-carrier protein]:malonyl-[acyl-carrier-protein] C-acyltransferase (decarboxylating) | Decanoyl-ACP + Malonyl-acyl-carrierprotein- → CO2 + 3-oxododecanoyl-acp + ACP | cytosol | 2.3.1.179, 2.3.1.180, 2.3.1.41 | (1304889_._3_._peg_._1463 or 1304889_._3_._peg_._513) and 1304889_._3_._peg_._1467 | -
rxn05344_c: Tetradecanoyl-[acyl-carrier protein]:malonyl-[acyl-carrier-protein] C-acyltransferase (decarboxylating) | Myristoyl-ACP + Malonyl-acyl-carrierprotein- → CO2 + 3-oxohexadecanoyl-acp + ACP | cytosol | 2.3.1.179, 2.3.1.180, 2.3.1.41 | (1304889_._3_._peg_._1463 or 1304889_._3_._peg_._513) and 1304889_._3_._peg_._1467 | -
rxn05343_c: Octanoyl-[acyl-carrier protein]:malonyl-[acyl-carrier-protein] C-acyltransferase (decarboxylating) | Octanoyl-ACP + Malonyl-acyl-carrierprotein- → CO2 + 3-oxodecanoyl-acp + ACP | cytosol | 2.3.1.179, 2.3.1.180, 2.3.1.41 | (1304889_._3_._peg_._1463 or 1304889_._3_._peg_._513) and 1304889_._3_._peg_._1467 | -
rxn05327_c: Decanoyl-[acyl-carrier protein]:malonyl-CoA C-acyltransferase(decarboxylating, oxoacyl- and enoyl-reducing) | NADH + 2 H+ + (2E)-Decenoyl-[acp] → NAD + Decanoyl-ACP | cytosol | 1.3.1.9, 2.3.1.86 | 1304889_._3_._peg_._1473 | -
rxn05322_c: Butyryl-[acyl-carrier protein]:malonyl-CoA C-acyltransferase(decarboxylating, oxoacyl- and enoyl-reducing) | NADH + 2 H+ + But-2-enoyl-[acyl-carrier protein] → NAD + Butyryl-ACP | cytosol | 1.3.1.9, 2.3.1.86 | 1304889_._3_._peg_._1473 | -
rxn07579_c: rxn07579 | NADH + H+ + (2E)-Octadecenoyl-[acp] ⇌ NAD + Stearoyl-[acyl-carrier protein] | cytosol | 1.3.1.-, 1.3.1.9 | 1304889_._3_._peg_._1473 | -
rxn05325_c: Octanoyl-[acyl-carrier protein]:malonyl-CoA C-acyltransferase(decarboxylating, oxoacyl- and enoyl-reducing) | NADH + H+ + (2E)-Octenoyl-[acp] → NAD + Octanoyl-ACP | cytosol | 1.3.1.9, 2.3.1.86 | 1304889_._3_._peg_._1473 | -
rxn05328_c: Hexadecanoyl-[acyl-carrier protein]:malonyl-CoA C-acyltransferase(decarboxylating, oxoacyl- and enoyl-reducing) | NADH + H+ + (2E)-Hexadecenoyl-[acp] → NAD + hexadecanoyl-acp | cytosol | 1.3.1.9, 2.3.1.86 | 1304889_._3_._peg_._1473 | -
rxn05323_c: Tetradecanoyl-[acyl-carrier protein]:malonyl-CoA C-acyltransferase(decarboxylating, oxoacyl- and enoyl-reducing) | NADH + 2 H+ + (2E)-Tetradecenoyl-[acp] → NAD + Myristoyl-ACP | cytosol | 1.3.1.9, 2.3.1.86 | 1304889_._3_._peg_._1473 | -
rxn05326_c: Hexanoyl-[acyl-carrier protein]:malonyl-CoA C-acyltransferase(decarboxylating, oxoacyl- and enoyl-reducing) | NADH + H+ + (2E)-Hexenoyl-[acp] → NAD + Hexanoyl-ACP | cytosol | 1.3.1.9, 2.3.1.86 | 1304889_._3_._peg_._1473 | -

Genes: 1304889_._3_._peg_._1463, 1304889_._3_._peg_._513, 1304889_._3_._peg_._1467, 1304889_._3_._peg_._1473, 1304889_._3_._peg_._1465